Squalene and cholesterol synthesis in Salmonella enterica subsp enterica serovar Newport str CVM 19470
Subsystem of AGORA2 Salmonella enterica subsp enterica serovar Newport str CVM 19470, a genome-scale metabolic model of Salmonella enterica subsp enterica serovar Newport str CVM 19470, version 2.01. It holds 4 reactions and 7 genes.

- (R)-5-Diphosphomevalonate + ATP => ADP + CO2 + Isopentenyl diphosphate + phosphate in the cytosol. Diphosphomevalonate Decarboxylase, Cytosol, encoded by WP_000137628.1.
- Isopentenyl diphosphate <=> Dimethylallyl diphosphate in the cytosol. Isopentenyl-Diphosphate D-Isomerase (EC 5.3.3.2), encoded by SEEN470_RS27990 or WP_000133994.1.
- Farnesyl diphosphate <=> alpha-Farnesene + Diphosphate in the cytosol. (2E,6E)-farnesyl-diphosphate diphosphate-lyase(alpha-farnesene-forming), encoded by WP_000918456.1 or SEEN470_RS42715.
- ATP + (R)-mevalonate => (R)-5-phosphonatomevalonate(3-) + ADP + H+ in the cytosol. Mevalonate Kinase (ATP) Cytosol, encoded by WP_001219276.1 or SEEN470_RS45865.

Genes: WP_000137628.1, WP_000918456.1, SEEN470_RS42715, SEEN470_RS27990, WP_000133994.1, WP_001219276.1, SEEN470_RS45865